NP_bin_55_pep (JianfengLiu1/Biohydrogen_GEMs_iMeta): Transport of unknown mechanism
Organism: an organism or community that the file does not name
4 reactions.
The model file names no subsystems; reactions are grouped by the subsystem or pathway that their identifiers have in BiGG, VMH, KEGG or MetaCyc, so a group may be only a fragment of its pathway.

1. 4 Aminobenzoate mitochondrial transport via diffusion (4ABZt)
   4-Aminobenzoate [cytosol] <-> 4-Aminobenzoate [extracellular space]
   MetaNetX MNXR94995

2. HAMt
   Hydroxylamine [extracellular space] -> Hydroxylamine [cytosol]

3. IBUTt
   Isobutyric acid [cytosol] -> Isobutyric acid [extracellular space]

4. Thiamine transprot (passive - red blood cell) (THMtrbc)
   Thiamin [extracellular space] <-> Thiamin [cytosol]
   MetaNetX MNXR131128